Cardiolipin Biosynthesis CL(12:0/14:0/i-14:0/24:0) (PW191854)

Organism: Homo sapiens
Category: Metabolic

Description
Cardiolipin (CL) is an important component of the inner mitochondrial membrane where it constitutes about 20% of the total lipid composition. It is essential for the optimal function of numerous enzymes that are involved in mitochondrial energy metabolism (Wikipedia). Cardiolipin biosynthesis occurs mainly in the mitochondria, but there also exists an alternative synthesis route for CDP-diacylglycerol that takes place in the endoplasmic reticulum. This second route may supplement this pathway. All membrane-localized enzymes are coloured dark green in the image. First, dihydroxyacetone phosphate (or glycerone phosphate) from glycolysis is used by the cytosolic enzyme glycerol-3-phosphate dehydrogenase [NAD(+)] to synthesize sn-glycerol 3-phosphate. Second, the mitochondrial outer membrane enzyme glycerol-3-phosphate acyltransferase esterifies an acyl-group to the sn-1 position of sn-glycerol 3-phosphate to form 1-acyl-sn-glycerol 3-phosphate (lysophosphatidic acid or LPA). Third, the enzyme 1-acyl-sn-glycerol-3-phosphate acyltransferase converts LPA into phosphatidic acid (PA or 1,2-diacyl-sn-glycerol 3-phosphate) by esterifying an acyl-group to the sn-2 position of the glycerol backbone. PA is then transferred to the inner mitochondrial membrane to continue cardiolipin synthesis. Fourth, magnesium-dependent phosphatidate cytidylyltransferase catalyzes the conversion of PA into CDP-diacylglycerol. Fifth, CDP-diacylglycerol--glycerol-3-phosphate 3-phosphatidyltransferase synthesizes phosphatidylglycerophosphate (PGP). Sixth, phosphatidylglycerophosphatase and protein-tyrosine phosphatase dephosphorylates PGP to form phosphatidylglycerol (PG). Last, cardiolipin synthase catalyzes the synthesis of cardiolipin by transferring a phosphatidyl group from a second CDP-diacylglycerol to PG. It requires a divalent metal cation cofactor.

Reactions among these elements
1. Dihydroxyacetone phosphate + NADH => Glycerol 3-phosphate + NAD; catalyst: Glycerol-3-phosphate dehydrogenase [NAD(+)], cytoplasmic (GPD1)
2. Lauroyl-CoA + Glycerol 3-phosphate => Coenzyme A + LysoPA(12:0/0:0); catalyst: Glycerol-3-phosphate acyltransferase (GPAM), glycerol-3-phosphate acyltransferase

Proteins
Glycerol-3-phosphate dehydrogenase [NAD(+)], cytoplasmic (GPD1, P21695); 1-Acyl-sn-glycerol-3-phosphate acyltransferase epsilon (AGPAT5, Q9NUQ2); Phosphatidate cytidylyltransferase 2 (CDS2, O95674); CDP-diacylglycerol--glycerol-3-phosphate 3-phosphatidyltransferase, mitochondrial (PGS1, Q32NB8); Phosphatidylglycerophosphatase and protein-tyrosine phosphatase 1 (PTPMT1, Q8WUK0); Cardiolipin synthase (CRLS1, Q9UJA2); Glycerol-3-phosphate acyltransferase

Genes in the diagram
GPAM

Metabolites
CDP-DG(12:0/14:0); Coenzyme A; Cytidine monophosphate; Cytidine triphosphate; Dihydroxyacetone phosphate; Glycerol 3-phosphate; Hydrogen Ion; Lauroyl-CoA; LysoPA(12:0/0:0); NAD; NADH; PA(12:0/14:0); PG(16:0/16:0); PGP(12:0/14:0); Phosphate; Pyrophosphate; Tetradecanoyl-CoA ; Water

References
PMID 16678169, PMID 21173190, PMID 22409430, PMID 16460752